Reactions with no subsystem in Paenibacillus graminis
Subsystem of Paenibacillus_graminis_C4D1M (opencobra/cobratoolbox), a genome-scale metabolic model of Paenibacillus graminis. It holds 1 reaction.

reaction | equation | compartment | EC | gene rule | PMID
biomass454 | 35.5403 H2O + 0.0030965 NADP+ + 0.21909 L-glutamate(1-) + 40.1102 ATP + 0.0030965 2-Demethylmenaquinone 8 + 0.0030965 NAD+ + 0.0030965 acyl carrier protein + 0.0030965 CoA + 0.0030965 Thiamine diphosphate + 0.50987 Glycine + 0.13541 GTP + 0.0030965 FAD + 0.21909 L-glutamine + 0.0030965 Adenosylcobalamin + 0.20083 L-aspartate(1-) + 0.42793 L-alanine + 0.0030965 10-Formyltetrahydrofolate + 0.0030965 5,6,7,8-Tetrahydrofolate + 0.079264 L-histidine + 0.37539 L-leucine + 0.21107 L-threonine + 0.0030965 S-Adenosyl-L-methionine + 0.0030965 Menaquinone 8 + 0.076146 L-cysteine + 0.2467 L-argininium(1+) + 0.15452 L-phenylalanine + 0.20083 L-asparagine + 0.28544 L-lysinium(1+) + 0.1278 L-methionine + 0.0030965 calcium(2+) + 0.0030965 potassium + 0.0030965 sulfate + 0.010648 Phosphatidylglycerol (dioctadecanoyl, n-C18:0) + 0.010648 cardiolipin (tetraoctadecanoyl, n-C18:0) + 0.010648 Phosphatidylglycerol (14-methyl-hexadecanoyl, anteiso-C17) + 0.010648 cardiolipin (14-methyl-hexadecanoyl, anteiso-C17) + 0.010648 Phosphatidylglycerol (15-methyl-hexadecanoyl, iso-C17) + 0.010648 cardiolipin (15-methyl-hexadecanoyl, iso-C17) + 0.0030965 Co2+ + 0.090832 UTP + 0.084104 CTP + 0.17946 L-serine + 0.0030965 Ubiquinone-8 + 0.0030965 Cu2+ + 0.020142 dCTP + 0.0030965 Fe2+ + 0.0030965 Protoheme + 0.0030965 Fe3+ + 0.0030965 Riboflavin + 0.011896 dTTP + 0.0030965 Reduced glutathione + 0.011896 dATP + 0.18435 L-proline + 0.12068 L-tyrosine + 0.0030965 Spermidine + 0.025011 core oligosaccharide lipid A + 0.2418 L-isoleucine + 0.047202 L-tryptophan + 0.0030965 5-Methyltetrahydrofolate + 0.0030965 magnesium + 0.0030965 Mn2+ + 0.020142 dGTP + 0.0030965 Putrescine + 0.0030965 Pyridoxal 5'-phosphate + 0.025011 Undecaprenyl diphosphate + 0.025011 Peptidoglycan polymer (n subunits) + 0.010648 phosphatidylethanolamine (dioctadecanoyl, n-C18:0) + 0.010648 Phosphatidylethanolamine (14-methyl-hexadecanoyl, anteiso-C17) + 0.010648 Phosphatidylethanolamine (15-methyl-hexadecanoyl, iso-C17) + 0.0030965 Siroheme + 0.35223 L-valine + 0.0030965 Zinc + DNA replication + Protein biosynthesis + 0.0030965 Chloride + RNA transcription -> 40 H+ + 40 ADP + 39.9969 phosphate + 0.48459 Diphosphate + 0.0030965 apoprotein + 0.0030965 Cobinamide + Produced biomass + 0.0030965 5,6-Dimethylbenzimidazole + 0.025011 Peptidoglycan polymer (n-1 subunits) | cytosol | - | - | -